Lactobacillus plantarum strain JSA22 (Tjmoutinho/Lactobacillus): Glutathione metabolism
Organism: Lactiplantibacillus plantarum
5 reactions and 5 genes.
The model file names no subsystems; reactions are grouped by the subsystem or pathway that their identifiers have in BiGG, VMH, KEGG or MetaCyc, so a group may be only a fragment of its pathway.

1. L-cysteinylglycine dipeptidase, EC 3.4.11.1, 3.4.11.2, 3.4.11.23
   H2O + Cys-Gly <-> Glycine + L-Cysteine  (cytosol)
   Genes: 1590_._306_._peg_._246 or 1590_._306_._peg_._1524

2. gamma-L-Glutamyl-L-cysteine:glycine ligase (ADP-forming), EC 6.3.2.3
   ATP + Glycine + gamma-Glutamylcysteine -> ADP + Phosphate + GSH + H+  (cytosol)
   Genes: 1590_._306_._peg_._2151

3. Glutathione:hydrogen-peroxide oxidoreductase, EC 1.11.1.9
   H2O2 + 2 GSH -> 2 H2O + Oxidized glutathione  (cytosol)
   Genes: 1590_._306_._peg_._223 or 1590_._306_._peg_._223

4. Thiosulfate:thiol sulfurtransferase, EC 2.8.1.3
   2 GSH + H2S2O3 <-> H+ + Sulfite + Oxidized glutathione + H2S  (cytosol)
   Genes: 1590_._306_._peg_._2024

5. L-Glutamate:L-cysteine gamma-ligase (ADP-forming), EC 6.3.2.2
   ATP + L-Glutamate + L-Cysteine -> ADP + Phosphate + H+ + gamma-Glutamylcysteine  (cytosol)
   Genes: 1590_._306_._peg_._2151

Genes: 1590_._306_._peg_._2151, 1590_._306_._peg_._246, 1590_._306_._peg_._1524, 1590_._306_._peg_._223, 1590_._306_._peg_._2024